AGORA2 Salmonella enterica subsp enterica serovar Enteritidis str 543463 22 17: Pentose and glucuronate interconversions
Organism: Salmonella enterica subsp enterica serovar Enteritidis str 543463 22 17
16 reactions and 18 genes.

- D-ribulose 5-phosphate(2-) ⇌ D-Arabinose 5-phosphate in the cytosol. arabinose-5-phosphate isomerase (EC 5.3.1.13), encoded by SEEE2217_RS37115.
- D-Altronate → 2-Dehydro-3-deoxy-D-gluconate + H2O in the cytosol. altronate hydrolase (EC 4.2.1.7), encoded by SEEE2217_RS40745.
- 2-Dehydro-3-deoxy-D-gluconate + ATP → 2-Dehydro-3-deoxy-D-gluconate 6-phosphate + ADP + H+ in the cytosol. 2-dehydro-3-deoxygluconokinase (EC 2.7.1.178, 2.7.1.45), encoded by SEEE2217_RS45250.
- L-arabinose ⇌ L-Ribulose in the cytosol. L-arabinose isomerase (EC 5.3.1.4), encoded by SEEE2217_RS41820.
- D-glucuronate ⇌ D-Fructuronate in the cytosol. glucuronate isomerase (D-glucuronate) (EC 5.3.1.12), encoded by SEEE2217_RS36255.
- D-Mannonate + NAD+ ⇌ D-Fructuronate + H+ + NADH in the cytosol. Mannonate oxidoreductase (EC 1.1.1.57), encoded by SEEE2217_RS36250 or SEEE2217_RS43050 or SEEE2217_RS35990.
- D-Galacturonate ⇌ D-Tagaturonate in the cytosol. glucuronate isomerase (D-galacturonate) (EC 5.3.1.12), encoded by SEEE2217_RS36255.
- 3-keto-L-gulonate-6-phosphate + H+ → CO2 + L-Xylulose 5-phosphate in the cytosol. 3-keto-L-gulonate 6-phosphate decarboxylase (EC 4.1.1.85), encoded by SEEE2217_RS31370.
- L-Ribulose 5-phosphate ⇌ L-Xylulose 5-phosphate in the cytosol. L-ribulose-5-phosphate 3-epimerase (EC 5.1.3.22, 5.-.-.-), encoded by 984215.3.1457_37.peg or 984215.3.2111_38.peg or 984215.3.4609_38.peg.
- H+ + (R)-lactaldehyde + NADPH ⇌ (R)-propane-1,2-diol + NADP+ in the cytosol. Lacaldehyde reductase (R-propane-1,2-diol forming), NADPH (EC 1.1.1.21), encoded by SEEE2217_RS25510.
- D-Mannonate → 2-Dehydro-3-deoxy-D-gluconate + H2O in the cytosol. D-mannonate hydrolyase (EC 4.2.1.8), encoded by SEEE2217_RS36245.
- L-Ribulose 5-phosphate ⇌ D-xylulose 5-phosphate(2-) in the cytosol. L-ribulose-phosphate 4-epimerase (EC 5.1.3.4), encoded by SEEE2217_RS41825.
- ATP + L-xylulose ⇌ ADP + H+ + L-Xylulose 1-phosphate in the cytosol. Rhamnulokinase (EC 2.7.1.5), encoded by SEEE2217_RS34615.
- aldehydo-D-xylose ⇌ D-xylulose in the cytosol. xylose isomerase (EC 5.3.1.5), encoded by SEEE2217_RS44995.
- 3-dehydro-L-gulonate + NADP+ ⇌ (4R,5S)-4,5,6-trihydroxy-2,3-dioxohexanoate + H+ + NADPH in the cytosol. 3-Dehydro-L-gulonate:NAD+ 2-oxidoreductase (EC 1.1.1.130), encoded by SEEE2217_RS44960.
- (4R,5S)-4,5,6-trihydroxy-2,3-dioxohexanoate + H+ + NADH → 3-dehydro-L-gulonate + NAD+ in the cytosol. 2,3 dioxo-L-gulonate reductase (EC 1.1.1.-), encoded by SEEE2217_RS44960.

Genes: SEEE2217_RS44960, SEEE2217_RS37115, SEEE2217_RS40745, SEEE2217_RS41820, SEEE2217_RS45250, SEEE2217_RS36255, SEEE2217_RS31370, SEEE2217_RS25510, SEEE2217_RS36250, SEEE2217_RS43050, SEEE2217_RS35990, SEEE2217_RS36245, 984215.3.1457_37.peg, 984215.3.2111_38.peg, 984215.3.4609_38.peg, SEEE2217_RS41825, SEEE2217_RS34615, SEEE2217_RS44995